Chlorocyclohexane and chlorobenzene degradation in Pseudomonas syringae pv. syringae (strain B728a)
Subsystem of Path2Models BMID000000140714, a genome-scale metabolic model of Pseudomonas syringae pv. syringae (strain B728a). It holds 7 reactions and 5 genes.
The model assigns no subsystems; reactions are grouped by the KEGG pathway of their KEGG reaction, so a group may be only a fragment of its pathway. Arrows are two-way because the pipeline did not curate directions.

reaction | equation | compartment | EC | gene rule | PMID
4-carboxymethylenebut-2-en-4-olide lactonohydrolase | H2O + trans-dienelactone <=> H(+) + maleylacetate | intracellular | 3.1.1.45 | Psyr_2534 or MetaCyc_GJ94_2057_MONOMER or MetaCyc_GJ94_2576_MONOMER | -
4-Carboxymethylenebut-2-en-4-olide lactonohydrolase | H2O + 4-carboxylatomethylenebut-2-en-4-olide <=> H(+) + maleylacetate | intracellular | 3.1.1.45 | Psyr_2534 or MetaCyc_GJ94_2057_MONOMER or MetaCyc_GJ94_2576_MONOMER | -
Chloroacetic acid halidohydrolase | H(+) + glycolate + Cl(-) <=> chloroacetate + H2O | intracellular | 3.8.1.10, 3.8.1.2, 3.8.1.3, 3.8.1.9 | Psyr_0159 or Psyr_1791 | -
4-carboxymethylenebut-2-en-4-olide lactonohydrolase | H2O + 2,5-dichloro-trans-dienelactone <=> H(+) + 2,5-dichloro-4-oxohex-2-enedioate(2-) | intracellular | 3.1.1.45 | Psyr_2534 | -
R05511 | H2O + cis-2-chloro-4-carboxylatomethylenebut-2-en-1,4-olide <=> H(+) + 2-chloromaleylacetate | intracellular | 3.1.1.45 | Psyr_2534 | -
Protoanemonin lactonohydrolase | H2O + protoanemonin <=> H(+) + cis-Acetylacrylate | intracellular | 3.1.1.45 | Psyr_2534 | -
2,3,5-trichlorodienelactone lactonohydrolase | H2O + 2,3,5-Trichlorodienelactone <=> H(+) + 2,3,5-trichloromaleylacetic acid | intracellular | 3.1.1.45 | Psyr_2534 | -

Genes: Psyr_2534, MetaCyc_GJ94_2057_MONOMER, MetaCyc_GJ94_2576_MONOMER, Psyr_0159, Psyr_1791